Sulfur metabolism in Cronobacter sakazakii ATCC BAA-894
Subsystem of AGORA 1.03 Cronobacter sakazakii ATCC BAA-894, a genome-scale metabolic model of Cronobacter sakazakii ATCC BAA-894. It holds 9 reactions and 15 genes.

reaction | equation | compartment | EC | gene rule | PMID
Adenosine phosphosulfate reductase (Menaquinol) | Menaquinol 8 + Phosphoadenosine phosphosulfate → 2 proton + Menaquinone 8 + adenosine 3,5-bismonophosphate(4-) + Sulfite | cytosol | - | 290339.8.peg.480 | -
Thiosulfate Sulfurtransferase | hydrogen cyanide + thiosulfate(2-) ⇌ proton + Sulfite + thiocyanate | cytosol | - | g.683.peg.3574 | -
Dimethyl sulfoxide reductase (2-demethylmenaquinone) | 2-Demethylmenaquinol 8 [cytosol] + Dimethyl sulfoxide [extracellular space] → 2-Demethylmenaquinone 8 [cytosol] + Dimethyl sulfide [extracellular space] + Water [extracellular space] | several | - | (290339.8.peg.1553 and 290339.8.peg.1554 and 290339.8.peg.1555) or (290339.8.peg.1708 and 290339.8.peg.1709 and 290339.8.peg.1710) | -
Dimethyl sulfoxide reductase (Menaquinol) | Dimethyl sulfoxide [extracellular space] + Menaquinol 8 [cytosol] → Dimethyl sulfide [extracellular space] + Water [extracellular space] + Menaquinone 8 [cytosol] | several | - | (290339.8.peg.1553 and 290339.8.peg.1554 and 290339.8.peg.1555) or (290339.8.peg.1708 and 290339.8.peg.1709 and 290339.8.peg.1710) | -
Sulfate adenyltransferase | ATP + GTP + Water + sulfate → 5-adenylyl sulfate(2-) + GDP + hydrogenphosphate + Diphosphate | cytosol | 2.7.7.4 | 290339.8.peg.483 or 290339.8.peg.484 | -
Taurine dioxygenase | 2-Oxoglutarate + O2 + Taurine → Aminoacetaldehyde + carbon dioxide + proton + Sulfite + Succinate | cytosol | 1.14.11.17 | g.683.peg.1528 or g.683.peg.998 | -
FMN-dependent monooxygenase taurine | Reduced FMN + O2 + Taurine → Aminoacetaldehyde + FMN + Water + proton + Sulfite | cytosol | - | g.683.peg.1240 | -
AMP,sulfite:thioredoxin-disulfide oxidoreductase(adenosine-5-phosphosulfate-forming) | Water + Phosphoadenosine phosphosulfate + Reduced thioredoxin → AMP + 2 proton + hydrogenphosphate + Sulfite + Oxidized thioredoxin | cytosol | - | unknown gene and g.683.peg.3694 | -
Thioredoxin reductase (EC 1.8.1.9) | proton + Nicotinamide adenine dinucleotide phosphate - reduced + Oxidized thioredoxin ⇌ Nicotinamide adenine dinucleotide phosphate + Reduced thioredoxin | cytosol | - | g.683.peg.1515 | -

Genes: 290339.8.peg.480, 290339.8.peg.1553, 290339.8.peg.1554, 290339.8.peg.1555, 290339.8.peg.1708, 290339.8.peg.1709, 290339.8.peg.1710, g.683.peg.3694, 290339.8.peg.483, 290339.8.peg.484, g.683.peg.1528, g.683.peg.998, g.683.peg.1240, g.683.peg.3574, g.683.peg.1515